One subsystem of 1262882.0 (lanl/friendlyNets), a genome-scale metabolic model of Eubacterium sp. CAG:180: 5 reactions and 1 gene.
The model file names no subsystems; reactions are grouped by the subsystem or pathway that their identifiers have in BiGG, VMH, KEGG or MetaCyc, so a group may be only a fragment of its pathway.

1. Biotin:CoA ligase (AMP-forming), EC 6.2.1.11, 6.3.4.10, 6.3.4.11
   BIOT + ATP → PPi + Biotinyl-5-AMP  (cytosol)
   Genes: CCY91916.1

2. Biotinyl-5'-AMP:apo-[carboxylase] ligase (AMP-forming), EC 6.3.4.10, 6.3.4.11, 6.3.4.15
   Biotinyl-5-AMP + Apo-[carboxylase] ⇌ AMP + H+ + Holo-[carboxylase]  (cytosol)
   Genes: CCY91916.1

3. pimelyl-[acyl-carrier protein] methyl ester hydrolase, EC 3.1.1.85
   O-[S-(6-methoxycarbonylhexanoyl)pantetheine-4'-phosphoryl]-L-serine(1-) residue + H2O → Methanol + 7-Hydroxy-7-oxoheptanoyl-[acyl-carrier protein]  (cytosol)

4. RXN-11484, EC 2.3.1.47
   L-Alanine + H+ + 7-Hydroxy-7-oxoheptanoyl-[acyl-carrier protein] → CO2 + 8-Amino-7-oxononanoate + ACP  (cytosol)

5. S-Adenosyl-L-methionine:8-amino-7-oxononanoate aminotransferase, EC 2.6.1.62
   8-Amino-7-oxononanoate + S-Adenosyl-L-methionine → 7-8-Diaminononanoate + S-Adenosyl-4-methylthio-2-oxobutanoate  (cytosol)

Subsystem: Biotin metabolism